Vitamin B6 metabolism in Brachybacterium faecium (strain ATCC 43885 / DSM 4810 / NCIB 9860)
Subsystem of Path2Models BMID000000140708, a genome-scale metabolic model of Brachybacterium faecium (strain ATCC 43885 / DSM 4810 / NCIB 9860). It holds 19 reactions and 9 genes.
The model assigns no subsystems; reactions are grouped by the KEGG pathway of their KEGG reaction, so a group may be only a fragment of its pathway. Arrows are two-way because the pipeline did not curate directions.

reaction | equation | compartment | EC | gene rule | PMID
Pyridoxamine-5'-phosphate:oxygen oxidoreductase (deaminating) | H2O + pyridoxamine 5'-phosphate(1-) + dioxygen <-> NH4(+) + pyridoxal 5'-phosphate + hydrogen peroxide | intracellular | 1.4.3.5 | Bfae_30330 or MetaCyc_GH3P_3027_MONOMER | -
Pyridoxamine:oxygen oxidoreductase (deaminating) | H2O + dioxygen + pyridoxaminium(1+) <-> NH4(+) + hydrogen peroxide + pyridoxal | intracellular | 1.4.3.5 | Bfae_30330 | -
ATP:pyridoxal 5'-phosphotransferase | H(+) + pyridoxal 5'-phosphate + ADP <-> ATP + pyridoxal | intracellular | 2.7.1.35 | Bfae_30100 | -
Pyridoxine:oxygen oxidoreductase (deaminating) | dioxygen + pyridoxine <-> hydrogen peroxide + pyridoxal | intracellular | 1.1.3.12, 1.4.3.5 | Bfae_30330 | -
Pyridoxine:NADP+ 4-oxidoreductase | H(+) + pyridoxal + NADPH <-> pyridoxine + NADP(+) | intracellular | 1.1.1.65 | Bfae_30330 | -
ATP:pyridoxine 5'-phosphotransferase | H(+) + pyridoxine 5'-phosphate(2-) + ADP <-> ATP + pyridoxine | intracellular | 2.7.1.-, 2.7.1.35 | Bfae_30100 | -
pyridoxine-5'-phosphate phosphohydrolase | H2O + pyridoxine 5'-phosphate(2-) <-> pyridoxine + phosphate | intracellular | 3.1.3.74 | Bfae_30100 | -
pyridoxal-5'-phosphate phosphohydrolase | pyridoxal + phosphate <-> pyridoxal 5'-phosphate + H2O | intracellular | 3.1.3.74 | Bfae_30100 | -
Pyridoxal 5-phosphate synthase | H(+) + pyridoxal 5'-phosphate + 3 H2O + L-glutamate + phosphate <-> D-ribulose 5-phosphate(2-) + L-glutamine zwitterion + D-glyceraldehyde 3-phosphate | intracellular | 4.3.3.6 | Bfae_00350 | -
Pyridoxine 5-phosphate:oxygen oxidoreductase | dioxygen + pyridoxine 5'-phosphate(2-) <-> pyridoxal 5'-phosphate + hydrogen peroxide | intracellular | 1.4.3.5 | Bfae_30330 or MetaCyc_GH3P_3027_MONOMER | -
ATP:pyridoxal 5'-phosphotransferase | H(+) + pyridoxamine 5'-phosphate(1-) + ADP <-> ATP + pyridoxaminium(1+) | intracellular | 2.7.1.35 | Bfae_30100 | -
pyridoxamine-5'-phosphate phosphohydrolase | H2O + pyridoxamine 5'-phosphate(1-) <-> pyridoxaminium(1+) + phosphate | intracellular | 3.1.3.74 | Bfae_30100 | -
R07406 | 2 H(+) + (2S)-2-amino-3-oxo-4-(phosphonatooxy)butanoate <-> 3-ammonio-2-oxopropyl phosphate(1-) + CO(2) | intracellular | 1.1.1.262 | - | -
pyridoxine 5'-phosphate synthase | H(+) + 2 H2O + pyridoxine 5'-phosphate(2-) + phosphate <-> 3-ammonio-2-oxopropyl phosphate(1-) + 1-deoxy-D-xylulose 5-phosphate(2-) | intracellular | 2.6.99.2 | - | -
O-Phospho-4-hydroxy-L-threonine phospho-lyase (adding water) | H2O + 4-(phosphonooxy)-L-threonine <-> 4-hydroxy-L-threonine + phosphate | intracellular | 4.2.3.1 | Bfae_19330 | -
O-Phospho-4-hydroxy-L-threonine:2-oxoglutarate aminotransferase | 2-oxoglutarate + 4-(phosphonooxy)-L-threonine <-> (R)-3-hydroxy-2-oxo-4-(phosphonatoooxy)butanoate + L-glutamate | intracellular | 2.6.1.52 | Bfae_13530 or MetaCyc_GH3P_1349_MONOMER | -
4-phospho-D-erythronate:NAD+ 2-oxidoreductase | H(+) + NADH(2-) + (R)-3-hydroxy-2-oxo-4-(phosphonatoooxy)butanoate <-> 4-O-phosphonato-D-erythronate(3-) + NAD(+) | intracellular | 1.1.1.290 | MetaCyc_GH3P_1873_MONOMER | -
D-erythrose 4-phosphate:NAD+ oxidoreductase | H2O + D-erythrose 4-phosphate(2-) + NAD(+) <-> 2 H(+) + NADH(2-) + 4-O-phosphonato-D-erythronate(3-) | intracellular | 1.2.1.72 | MetaCyc_GH3P_1516_MONOMER | -
NAD-dependent threonine 4-phosphate dehydrogenase | 2 H(+) + NADH(2-) + (2S)-2-amino-3-oxo-4-(phosphonatooxy)butanoate <-> 4-(phosphonooxy)-L-threonine + NAD(+) | intracellular | 1.1.1.262 | - | -

Genes: Bfae_00350, Bfae_30330, MetaCyc_GH3P_3027_MONOMER, Bfae_30100, Bfae_19330, Bfae_13530, MetaCyc_GH3P_1349_MONOMER, MetaCyc_GH3P_1873_MONOMER, MetaCyc_GH3P_1516_MONOMER